699036.5 (emmamglass/PATHGENN): D-Arginine and D-ornithine metabolism
Organism: Clostridioides difficile CF5
4 reactions and 4 genes.
The model file names no subsystems; reactions are grouped by the subsystem or pathway that their identifiers have in BiGG, VMH, KEGG or MetaCyc, so a group may be only a fragment of its pathway.
The model names genes by KEGG entries, such as cdf:CD630_04480. These are probably homologs, not this organism's own genes.

1. Ornithine Racemase (rxn00472_c), EC 5.1.1.10, 5.1.1.12, 5.1.1.9
   Ornithine <-> D-Ornithine  (cytosol)
   Genes: cdf:CD630_04480

2. D-Ornithine 4,5-aminomutase (rxn01780_c), EC 5.4.3.5
   D-Ornithine <-> 2,4-Diaminopentanoate  (cytosol)
   Genes: cdc:CD196_0403 or cdf:CD630_04450

3. D-Threo-2,4-Diaminopentanoate:Nadp+ Oxidoreductase(Deaminating) (rxn02931_c), EC 1.4.1.12
   2,4-Diaminopentanoate + H2O + NADP <-> 2-Amino-4-oxopentanoate + NADPH + NH3 + H+  (cytosol)
   Genes: cdf:CD630_04420

4. D-threo-2,4-diaminopentanoate:NAD+ oxidoreductase (deaminating) (rxn02930_c), EC 1.4.1.12
   H2O + NAD + 2,4-Diaminopentanoate <-> NADH + NH3 + H+ + 2-Amino-4-oxopentanoate  (cytosol)
   Genes: cdf:CD630_04420